A KEGG organism pathway
Organism: Salmonella enterica subsp. enterica serovar Typhimurium U288 (Prokaryotes > Bacteria > Enterobacteria > Salmonella)
Derived from the reference map by orthology, which does not show that the pathway is active here.
Only part of this genome's gene assignments is listed here.

Reaction sequence 1
(1) alpha-D-Glucose => alpha-D-Glucose 6-phosphate. ATP + alpha-D-Glucose <=> ADP + alpha-D-Glucose 6-phosphate (R01786, EC 2.7.1.2). Catalysed by glucokinase: glk (STU288_08405).
(2) alpha-D-Glucose 6-phosphate <=> D-Fructose 6-phosphate (R13199, EC 5.3.1.9). Catalysed by glucose-6-phosphate isomerase: pgi (STU288_21200); glucose-6-phosphate isomerase, archaeal: STU288_13950.
(3) D-Fructose 6-phosphate => D-Fructose 1,6-bisphosphate. ATP + D-Fructose 6-phosphate <=> ADP + D-Fructose 1,6-bisphosphate (R00756, EC 2.7.1.11). Catalysed by 6-phosphofructokinase 1: STU288_20460; 6-phosphofructokinase 2: STU288_02955.
(4) D-Fructose 1,6-bisphosphate <=> Glycerone phosphate + D-Glyceraldehyde 3-phosphate (R01068, EC 4.1.2.13). Catalysed by fructose-bisphosphate aldolase, class II: STU288_15525; fructose-bisphosphate aldolase, class I: STU288_07085.
(5) Glycerone phosphate <=> D-Glyceraldehyde 3-phosphate. D-Glyceraldehyde 3-phosphate <=> Glycerone phosphate (R01015, EC 5.3.1.1). Catalysed by triosephosphate isomerase (TIM): tpiA (STU288_20555).
(6) D-Glyceraldehyde 3-phosphate <=> 3-Phospho-D-glyceroyl phosphate. D-Glyceraldehyde 3-phosphate + Orthophosphate + NAD+ <=> 3-Phospho-D-glyceroyl phosphate + NADH + H+ (R01061, EC 1.2.1.12). Catalysed by glyceraldehyde 3-phosphate dehydrogenase (phosphorylating): gapA (STU288_02775).
(7) 3-Phospho-D-glyceroyl phosphate <=> 3-Phospho-D-glycerate. ATP + 3-Phospho-D-glycerate <=> ADP + 3-Phospho-D-glyceroyl phosphate (R01512, EC 2.7.2.3). Catalysed by phosphoglycerate kinase: pgk (STU288_15530).
(8) 3-Phospho-D-glycerate <=> 2-Phospho-D-glycerate. 2-Phospho-D-glycerate <=> 3-Phospho-D-glycerate (R01518, EC 5.4.2.11, 5.4.2.12). Catalysed by 2,3-bisphosphoglycerate-dependent phosphoglycerate mutase: gpmA (STU288_10555); 2,3-bisphosphoglycerate-independent phosphoglycerate mutase: STU288_18715; 2,3-bisphosphoglycerate-dependent phosphoglycerate mutase: STU288_22985.
(9) 2-Phospho-D-glycerate <=> Phosphoenolpyruvate. 2-Phospho-D-glycerate <=> Phosphoenolpyruvate + H2O (R00658, EC 4.2.1.11). Catalysed by enolase 1/2/3: eno (STU288_14930).
(10) Phosphoenolpyruvate => Pyruvate. ATP + Pyruvate <=> ADP + Phosphoenolpyruvate (R00200, EC 2.7.1.40). Catalysed by pyruvate kinase: STU288_03210, STU288_05840.

Reaction sequence 2
(1) Oxaloacetate => Phosphoenolpyruvate. ATP + Oxaloacetate <=> ADP + Phosphoenolpyruvate + CO2 (R00341, EC 4.1.1.49). Catalysed by phosphoenolpyruvate carboxykinase (ATP): STU288_17700.
(2) Phosphoenolpyruvate <=> 2-Phospho-D-glycerate. Reaction R00658 (eno), as in step 9 of reaction sequence 1.
(3) 2-Phospho-D-glycerate <=> 3-Phospho-D-glycerate. Reaction R01518 (gpmA, STU288_18715, STU288_22985), as in step 8 of reaction sequence 1.
(4) 3-Phospho-D-glycerate <=> 3-Phospho-D-glyceroyl phosphate. Reaction R01512 (pgk), as in step 7 of reaction sequence 1.
(5) 3-Phospho-D-glyceroyl phosphate <=> D-Glyceraldehyde 3-phosphate. Reaction R01061 (gapA), as in step 6 of reaction sequence 1.
(6) D-Glyceraldehyde 3-phosphate <=> Glycerone phosphate. Reaction R01015 (tpiA), as in step 5 of reaction sequence 1.
(7) Glycerone phosphate + D-Glyceraldehyde 3-phosphate <=> D-Fructose 1,6-bisphosphate. Reaction R01068 (STU288_15525, STU288_07085), as in step 4 of reaction sequence 1.
(8) D-Fructose 1,6-bisphosphate => D-Fructose 6-phosphate. D-Fructose 1,6-bisphosphate + H2O <=> D-Fructose 6-phosphate + Orthophosphate (R00762, EC 3.1.3.11). Catalysed by fructose-1,6-bisphosphatase II: glpX (STU288_20575); fructose-1,6-bisphosphatase I: STU288_22150.

Reaction sequence 3
(1) Pyruvate + Thiamin diphosphate => 2-(alpha-Hydroxyethyl)thiamine diphosphate. Pyruvate + Thiamin diphosphate <=> 2-(alpha-Hydroxyethyl)thiamine diphosphate + CO2 (R00014, EC 1.2.4.1). Catalysed by pyruvate dehydrogenase E1 component: aceE (STU288_00770).
(2) 2-(alpha-Hydroxyethyl)thiamine diphosphate + Enzyme N6-(lipoyl)lysine <=> [Dihydrolipoyllysine-residue acetyltransferase] S-acetyldihydrolipoyllysine + Thiamin diphosphate (R03270, EC 1.2.4.1). Catalysed by pyruvate dehydrogenase E1 component: aceE.
(3) [Dihydrolipoyllysine-residue acetyltransferase] S-acetyldihydrolipoyllysine <=> Acetyl-CoA + Enzyme N6-(dihydrolipoyl)lysine. Acetyl-CoA + Enzyme N6-(dihydrolipoyl)lysine <=> CoA + [Dihydrolipoyllysine-residue acetyltransferase] S-acetyldihydrolipoyllysine (R02569, EC 2.3.1.12). Catalysed by pyruvate dehydrogenase E2 component (dihydrolipoyllysine-residue acetyltransferase): aceF (STU288_00775).
- Alternative to steps 1-3: Pyruvate => Acetyl-CoA. Pyruvate + CoA + NAD+ <=> Acetyl-CoA + CO2 + NADH + H+ (R00209, EC 1.2.1.104). Catalysed by pyruvate dehydrogenase E1 component: aceE; dihydrolipoyl dehydrogenase: STU288_00780; pyruvate dehydrogenase E2 component (dihydrolipoyllysine-residue acetyltransferase): aceF. Alternatively: 2 Reduced ferredoxin + Acetyl-CoA + CO2 + 2 H+ <=> 2 Oxidized ferredoxin + Pyruvate + CoA (R01196, EC 1.2.7.1). Catalysed by pyruvate-ferredoxin/flavodoxin oxidoreductase: STU288_04600. Alternatively: Pyruvate + CoA + Oxidized flavodoxin <=> Acetyl-CoA + CO2 + Reduced flavodoxin (R10866, EC 1.2.8.1). Catalysed by pyruvate-ferredoxin/flavodoxin oxidoreductase: STU288_04600.
(4) Enzyme N6-(dihydrolipoyl)lysine <=> Enzyme N6-(lipoyl)lysine. Enzyme N6-(dihydrolipoyl)lysine + NAD+ <=> Enzyme N6-(lipoyl)lysine + NADH + H+ (R07618, EC 1.8.1.4). Catalysed by dihydrolipoyl dehydrogenase: STU288_00780.

Further reactions
- alpha-D-Glucose <=> beta-D-Glucose (R01602, EC 5.1.3.3). Catalysed by aldose 1-epimerase: galM (STU288_10550), STU288_20230.
- beta-D-Glucose => beta-D-Glucose 6-phosphate. ATP + beta-D-Glucose <=> ADP + beta-D-Glucose 6-phosphate (R01600, EC 2.7.1.2). Catalysed by glucokinase: glk.
- alpha-D-Glucose 6-phosphate <=> beta-D-Glucose 6-phosphate (R02739, EC 5.1.3.15, 5.3.1.9). Catalysed by glucose-6-phosphate 1-epimerase: STU288_02765; glucose-6-phosphate isomerase: pgi; glucose-6-phosphate isomerase, archaeal: STU288_13950.
- alpha-D-Glucose 6-phosphate <=> beta-D-Fructose 6-phosphate (R02740, EC 5.3.1.9). Catalysed by glucose-6-phosphate isomerase: pgi; glucose-6-phosphate isomerase, archaeal: STU288_13950.
- Pyruvate <=> Phosphoenolpyruvate. ATP + Pyruvate + H2O <=> AMP + Phosphoenolpyruvate + Orthophosphate (R00199, EC 2.7.9.2). Catalysed by pyruvate, water dikinase: STU288_03070.
- Acetate => Acetyl-CoA. ATP + Acetate + CoA <=> AMP + Diphosphate + Acetyl-CoA (R00235, EC 6.2.1.1). Catalysed by acetyl-CoA synthetase: STU288_21465.
- Acetaldehyde <=> Acetate. Acetaldehyde + NADP+ + H2O <=> Acetate + NADPH + H+ (R00711, EC 1.2.1.-). Catalysed by aldehyde dehydrogenase: STU288_18590.
- Ethanol <=> Acetaldehyde. Ethanol + NADP+ <=> Acetaldehyde + NADPH + H+ (R00746, EC 1.1.1.2). Catalysed by alcohol/geraniol dehydrogenase (NADP+): STU288_22500.
- Ethanol <=> Acetaldehyde. Ethanol + NAD+ <=> Acetaldehyde + NADH + H+ (R00754, EC 1.1.1.1). Catalysed by alcohol dehydrogenase: STU288_20365; S-(hydroxymethyl)glutathione dehydrogenase / alcohol dehydrogenase: STU288_04480; alcohol dehydrogenase: STU288_08675; acetaldehyde dehydrogenase / alcohol dehydrogenase: STU288_05120; alcohol dehydrogenase, propanol-preferring: STU288_04180.
- D-Glucose 1-phosphate => alpha-D-Glucose. D-Glucose 1-phosphate + H2O <=> alpha-D-Glucose + Orthophosphate (R00947, EC 3.1.3.10). Catalysed by glucose-1-phosphatase: STU288_01920; glucose-1-phosphatase: STU288_20260.
- D-Glucose 1-phosphate <=> alpha-D-Glucose 6-phosphate (R00959, EC 5.4.2.2). Catalysed by phosphoglucomutase: STU288_10915.
- D-Glucose => alpha-D-Glucose 6-phosphate. Protein N(pi)-phospho-L-histidine + D-Glucose <=> Protein histidine + alpha-D-Glucose 6-phosphate (R02738, EC 2.7.1.199). Catalysed by sugar PTS system EIIA component: STU288_08535; glucose PTS system EIICB or EIICBA component: STU288_02345; glucose PTS system EIICBA or EIICB component: STU288_13955.
- Salicin => Salicin 6-phosphate. Protein N(pi)-phospho-L-histidine + Salicin <=> Protein histidine + Salicin 6-phosphate (R04394, EC 2.7.1.-). Catalysed by sugar PTS system EIIA component: STU288_08535.
- Salicin 6-phosphate => beta-D-Glucose 6-phosphate. Salicin 6-phosphate + H2O <=> Salicyl alcohol + beta-D-Glucose 6-phosphate (R05134, EC 3.2.1.86). Catalysed by 6-phospho-beta-glucosidase: STU288_02905; 6-phospho-beta-glucosidase: STU288_15440, STU288_19075.
- Arbutin => Arbutin 6-phosphate. Protein N(pi)-phospho-L-histidine + Arbutin <=> Protein histidine + Arbutin 6-phosphate (R05132, EC 2.7.1.-). Catalysed by sugar PTS system EIIA component: STU288_08535.
- Arbutin 6-phosphate => beta-D-Glucose 6-phosphate. Arbutin 6-phosphate + H2O <=> Hydroquinone + beta-D-Glucose 6-phosphate (R05133, EC 3.2.1.86). Catalysed by 6-phospho-beta-glucosidase: STU288_02905; 6-phospho-beta-glucosidase: STU288_15440, STU288_19075.

This pathway is Glycolysis / Gluconeogenesis - Salmonella enterica subsp. enterica serovar Typhimurium U288.
KEGG pathway setu00010
Class: Metabolism > Carbohydrate metabolism

Glycolysis is the process of converting glucose into pyruvate and generating small amounts of ATP (energy) and NADH (reducing power). It is a central pathway that produces important precursor metabolites: six-carbon compounds of glucose-6P and fructose-6P and three-carbon compounds of glycerone-P, glyceraldehyde-3P, glycerate-3P, phosphoenolpyruvate, and pyruvate. Acetyl-CoA, another important precursor metabolite, is produced by oxidative decarboxylation of pyruvate. When the enzyme genes of this pathway are examined in completely sequenced genomes, the reaction steps of three-carbon compounds from glycerone-P to pyruvate form a conserved core module, which is found in almost all organisms and which sometimes contains operon structures in bacterial genomes. Gluconeogenesis is a synthesis pathway of glucose from noncarbohydrate precursors. It is essentially a reversal of glycolysis with minor variations of alternative paths.

Modules complete in this genome
- Glycolysis, core module involving three-carbon compounds (M00002)
- Gluconeogenesis, oxaloacetate => fructose-6P (M00003)
- Glycolysis (Embden-Meyerhof pathway), glucose => pyruvate (M00001)
- Pyruvate oxidation, pyruvate => acetyl-CoA (M00307)
